A KEGG organism pathway
Organism: Vibrio sinaloensis (Prokaryotes > Bacteria > other Gammaproteobacteria > Vibrio)
Derived from the reference map by orthology, which does not show that the pathway is active here.
Only part of this genome's gene assignments is listed here. (part 6 of 8)

## Further reactions
  alpha-D-Glucose 6-phosphate <=> D-Glucose 1-phosphate. D-Glucose 1-phosphate <=> alpha-D-Glucose 6-phosphate (R00959, EC 5.4.2.2). Catalysed by phosphoglucomutase: pgm.
  L-Ornithine <=> D-Ornithine (R00672, EC 5.1.1.10). Catalysed by amino-acid racemase: MTO69_14395.
  L-Arogenate <=> L-Phenylalanine. L-Arogenate <=> L-Phenylalanine + H2O + CO2 (R00691, EC 4.2.1.51, 4.2.1.91). Catalysed by cyclohexadienyl dehydratase: MTO69_13505; chorismate mutase / prephenate dehydratase: pheA.
  N-Acetyl-D-glucosamine <=> N-Acetyl-D-glucosamine 6-phosphate. ATP + N-Acetyl-D-glucosamine <=> ADP + N-Acetyl-D-glucosamine 6-phosphate (R01201, EC 2.7.1.59). Catalysed by N-acetylglucosamine kinase: nagK (MTO69_06755).
  L-Ornithine <=> Putrescine. L-Ornithine <=> Putrescine + CO2 (R00670, EC 4.1.1.17). Catalysed by ornithine decarboxylase: MTO69_04135.
  Hexadecanoic acid <=> Palmitoyl-CoA. ATP + Hexadecanoic acid + CoA <=> AMP + Palmitoyl-CoA + Diphosphate (R01280, EC 6.2.1.3). Catalysed by long-chain-fatty-acid---CoA ligase: MTO69_02135, fadD (MTO69_04570), MTO69_10750.
  D-Ribose 5-phosphate <=> 5-Phospho-alpha-D-ribose 1-diphosphate. ATP + D-Ribose 5-phosphate <=> AMP + 5-Phospho-alpha-D-ribose 1-diphosphate (R01049, EC 2.7.6.1). Catalysed by ribose-phosphate pyrophosphokinase: MTO69_03875.
  2-Oxoadipate <=> Glutaryl-CoA. 2-Oxoadipate + CoA + NAD+ <=> Glutaryl-CoA + CO2 + NADH + H+ (R01933, EC 1.2.1.-). Catalysed by dihydrolipoyl dehydrogenase: lpdA; 2-oxoglutarate dehydrogenase E2 component (dihydrolipoamide succinyltransferase): odhB.
  Malonyl-[acyl-carrier protein] + Hexadecanoyl-[acp] <=> 3-Oxostearoyl-[acp]. Hexadecanoyl-[acp] + Malonyl-[acyl-carrier protein] <=> 3-Oxostearoyl-[acp] + Acyl-carrier protein + CO2 (R07762, EC 2.3.1.179, 2.3.1.41). Catalysed by 3-oxoacyl-[acyl-carrier-protein] synthase I: fabB, MTO69_16530; 3-oxoacyl-[acyl-carrier-protein] synthase II: fabF, MTO69_16545.
  3-Oxostearoyl-[acp] <=> (3R)-3-Hydroxyoctadecanoyl-[acyl-carrier protein]. 3-Oxostearoyl-[acp] + NADPH + H+ <=> (3R)-3-Hydroxyoctadecanoyl-[acyl-carrier protein] + NADP+ (R07763, EC 1.1.1.100). Catalysed by 3-oxoacyl-[acyl-carrier protein] reductase: fabG, MTO69_14600, MTO69_14740, MTO69_16540.
  (3R)-3-Hydroxyoctadecanoyl-[acyl-carrier protein] <=> (2E)-Octadecenoyl-[acp]. (3R)-3-Hydroxyoctadecanoyl-[acyl-carrier protein] <=> (2E)-Octadecenoyl-[acp] + H2O (R07764, EC 2.3.1.-, 4.2.1.-). Catalysed by 3-hydroxyacyl-[acyl-carrier-protein] dehydratase: fabZ.
  Retinol <=> Retinal. Retinol + NAD+ <=> Retinal + NADH + H+ (R02124, EC 1.1.1.1). Catalysed by S-(hydroxymethyl)glutathione dehydrogenase / alcohol dehydrogenase: MTO69_09920.
  CoA <=> Acyl-carrier protein. CoA + Apo-[acyl-carrier protein] <=> Adenosine 3',5'-bisphosphate + Acyl-carrier protein (R01625, EC 2.7.8.7). Catalysed by holo-[acyl-carrier protein] synthase: acpS (MTO69_02270).
  Acyl-carrier protein <=> Pantetheine 4'-phosphate. Acyl-carrier protein + H2O <=> Pantetheine 4'-phosphate + Apo-[acyl-carrier protein] (R01623, EC 3.1.4.14). Catalysed by acyl carrier protein phosphodiesterase: MTO69_14345.
  Pantetheine 4'-phosphate <=> Dephospho-CoA. Dephospho-CoA + H2O <=> Pantetheine 4'-phosphate + AMP (R03036, EC 3.6.1.9). Catalysed by nucleoside triphosphate diphosphatase: mazG (MTO69_02290).
  Acetoacetyl-CoA <=> Acetoacetate. ATP + Acetoacetate + CoA <=> AMP + Diphosphate + Acetoacetyl-CoA (R01357, EC 6.2.1.16). Catalysed by acetoacetyl-CoA synthetase: MTO69_15150.
  (S)-3-Hydroxybutanoyl-CoA <=> (R)-3-Hydroxybutanoyl-CoA (R03276, EC 5.1.2.3). Catalysed by 3-hydroxyacyl-CoA dehydrogenase / enoyl-CoA hydratase / 3-hydroxybutyryl-CoA epimerase: fadJ; 3-hydroxyacyl-CoA dehydrogenase / enoyl-CoA hydratase / 3-hydroxybutyryl-CoA epimerase / enoyl-CoA isomerase: fadB.
  (R)-3-Hydroxybutanoyl-CoA <=> Poly-beta-hydroxybutyrate. n (R)-3-Hydroxybutanoyl-CoA <=> Poly-beta-hydroxybutyrate + n CoA (R04254, EC 2.3.1.304). Catalysed by poly[(R)-3-hydroxyalkanoate] polymerase subunit PhaC: phaC (MTO69_14400).
  Crotonoyl-CoA <=> Butanoyl-CoA. Butanoyl-CoA + NAD+ <=> Crotonoyl-CoA + NADH + H+ (R01171, EC 1.3.1.44). Catalysed by enoyl-[acyl-carrier protein] reductase / trans-2-enoyl-CoA reductase (NAD+): MTO69_08340, MTO69_13895.
  Propanoyl-CoA <=> Propanoyl phosphate. Propanoyl-CoA + Orthophosphate <=> Propanoyl phosphate + CoA (R00921, EC 2.3.1.8). Catalysed by phosphate acetyltransferase: pta.
  Propanoyl-CoA <=> 2-Methylacetoacetyl-CoA. Propanoyl-CoA + Acetyl-CoA <=> CoA + 2-Methylacetoacetyl-CoA (R00927, EC 2.3.1.16). Catalysed by acetyl-CoA acyltransferase: fadI, fadA.
  Propanoyl-CoA <=> Enzyme N6-(S-propyldihydrolipoyl)lysine. Propanoyl-CoA + Enzyme N6-(dihydrolipoyl)lysine <=> CoA + Enzyme N6-(S-propyldihydrolipoyl)lysine (R10998, EC 2.3.1.168). Catalysed by 2-oxoisovalerate dehydrogenase E2 component (dihydrolipoyl transacylase): MTO69_14925.
  Fumarate <=> L-Aspartate. L-Aspartate <=> Fumarate + Ammonia (R00490, EC 4.3.1.1). Catalysed by aspartate ammonia-lyase: aspA (MTO69_12455).
  L-Glutamate <=> L-Glutamine. L-Glutamine + H2O <=> L-Glutamate + Ammonia (R00256, EC 3.5.1.2, 6.3.5.5). Catalysed by glutaminase: glsB (MTO69_11865); carbamoyl-phosphate synthase large subunit: carB; carbamoyl-phosphate synthase small subunit: carA.
  L-Glutamate <=> D-Glutamate (R00260, EC 5.1.1.3). Catalysed by glutamate racemase: murI (MTO69_12710).
  2-Oxoglutarate <=> L-Glutamate. 2 L-Glutamate + NADP+ <=> L-Glutamine + 2-Oxoglutarate + NADPH + H+ (R00114, EC 1.4.1.13). Catalysed by glutamate synthase (NADPH) large chain: gltB; glutamate synthase (NADPH) small chain: MTO69_02510, MTO69_02520.
  L-Glutamate <=> (S)-1-Pyrroline-5-carboxylate. (S)-1-Pyrroline-5-carboxylate + NAD+ + 2 H2O <=> L-Glutamate + NADH + H+ (R00707, EC 1.2.1.88). Catalysed by RHH-type transcriptional regulator, proline utilization regulon repressor / proline dehydrogenase / delta 1-pyrroline-5-carboxylate dehydrogenase: putA.
  2-Oxoglutarate <=> L-Glutamate. L-Glutamate + NAD+ + H2O <=> 2-Oxoglutarate + Ammonia + NADH + H+ (R00243, EC 1.4.1.2). Catalysed by glutamate dehydrogenase: MTO69_07045.
  2-Hydroxy-3-oxopropanoate <=> 2-Dehydro-3-deoxy-D-glucarate. 2-Hydroxy-3-oxopropanoate + Pyruvate <=> 2-Dehydro-3-deoxy-D-glucarate (R03277, EC 4.1.2.20). Catalysed by 2-dehydro-3-deoxyglucarate aldolase: MTO69_00650.
  (4R)-4-Hydroxy-2-oxoglutarate <=> L-erythro-4-Hydroxyglutamate. L-erythro-4-Hydroxyglutamate + 2-Oxoglutarate <=> (4R)-4-Hydroxy-2-oxoglutarate + L-Glutamate (R05052, EC 2.6.1.1). Catalysed by aspartate aminotransferase: MTO69_13765.
  L-erythro-4-Hydroxyglutamate <=> L-1-Pyrroline-3-hydroxy-5-carboxylate. L-1-Pyrroline-3-hydroxy-5-carboxylate + NAD+ + 2 H2O <=> L-erythro-4-Hydroxyglutamate + NADH + H+ (R04444, EC 1.2.1.88). Catalysed by RHH-type transcriptional regulator, proline utilization regulon repressor / proline dehydrogenase / delta 1-pyrroline-5-carboxylate dehydrogenase: putA.
  L-erythro-4-Hydroxyglutamate <=> L-1-Pyrroline-3-hydroxy-5-carboxylate. L-1-Pyrroline-3-hydroxy-5-carboxylate + NADP+ + 2 H2O <=> L-erythro-4-Hydroxyglutamate + NADPH + H+ (R04445, EC 1.2.1.88). Catalysed by RHH-type transcriptional regulator, proline utilization regulon repressor / proline dehydrogenase / delta 1-pyrroline-5-carboxylate dehydrogenase: putA.
  L-erythro-4-Hydroxyglutamate <=> L-4-Hydroxyglutamate semialdehyde. L-erythro-4-Hydroxyglutamate + NADH + H+ <=> L-4-Hydroxyglutamate semialdehyde + NAD+ + H2O (R05051, EC 1.2.1.88). Catalysed by RHH-type transcriptional regulator, proline utilization regulon repressor / proline dehydrogenase / delta 1-pyrroline-5-carboxylate dehydrogenase: putA.
  L-Serine + Glyoxylate <=> Glycine + Hydroxypyruvate. L-Serine + Pyruvate <=> Hydroxypyruvate + L-Alanine (R00585, EC 2.6.1.51). Catalysed by alanine-glyoxylate transaminase / serine-glyoxylate transaminase / serine-pyruvate transaminase: MTO69_01630.
  Pyridoxine <=> Pyridoxine phosphate. Pyridoxine + Orthophosphate <=> Pyridoxine phosphate + H2O (R01911, EC 3.1.3.74). Catalysed by sugar-phosphatase / pyridoxal phosphatase: MTO69_12890.
  Glycine <=> L-2-Amino-3-oxobutanoic acid. Acetyl-CoA + Glycine <=> CoA + L-2-Amino-3-oxobutanoic acid (R00371, EC 2.3.1.29). Catalysed by glycine C-acetyltransferase: MTO69_18660.
  Glycine <=> L-Threonine. L-Threonine <=> Glycine + Acetaldehyde (R00751, EC 4.1.2.48). Catalysed by threonine aldolase: ltaE (MTO69_15030).
  L-Threonine <=> L-2-Amino-3-oxobutanoic acid. L-Threonine + NAD+ <=> L-2-Amino-3-oxobutanoic acid + NADH + H+ (R01465, EC 1.1.1.103). Catalysed by threonine 3-dehydrogenase: tdh (MTO69_18665).
  Ammonia <=> Carbamoyl phosphate. ATP + Ammonia + HCO3- <=> ADP + Carbamoyl phosphate + H2O (R00150, EC 2.7.2.2). Catalysed by carbamate kinase: arcC (MTO69_12475).
  Pyruvate <=> (S)-Lactate. (S)-Lactate + 2 Ferricytochrome c <=> Pyruvate + 2 Ferrocytochrome c + 2 H+ (R00196, EC 1.1.2.3). Catalysed by L-lactate dehydrogenase (cytochrome): lldD (MTO69_18735).
  Acetate <=> Acetyl adenylate. ATP + Acetate <=> Diphosphate + Acetyl adenylate (R00316, EC 6.2.1.1). Catalysed by acetyl-CoA synthetase: acs.
  Acetyl adenylate <=> Acetyl-CoA. Acetyl adenylate + CoA <=> AMP + Acetyl-CoA (R00236, EC 6.2.1.1). Catalysed by acetyl-CoA synthetase: acs.
  Acetaldehyde <=> Acetate. Acetaldehyde + NADP+ + H2O <=> Acetate + NADPH + H+ (R00711, EC 1.2.1.-). Catalysed by aldehyde dehydrogenase: MTO69_18600.
  (S)-Lactate <=> Lactoyl-CoA. Lactoyl-CoA + Propanoate <=> (S)-Lactate + Propanoyl-CoA (R01449, EC 2.8.3.1). Catalysed by propionate CoA-transferase: MTO69_14745.
  Acetyl phosphate <=> Acetate. Acetyl phosphate + H2O <=> Acetate + Orthophosphate (R00317, EC 3.6.1.7). Catalysed by acylphosphatase: yccX (MTO69_07165).
  Pyruvate <=> Acetyl-CoA. Pyruvate + CoA + NAD+ <=> Acetyl-CoA + CO2 + NADH + H+ (R00209, EC 1.2.1.104). Catalysed by pyruvate dehydrogenase E1 component: aceE (MTO69_11405); dihydrolipoyl dehydrogenase: lpdA; pyruvate dehydrogenase E2 component (dihydrolipoyllysine-residue acetyltransferase): aceF (MTO69_11400).
  Pyruvate <=> Acetyl-CoA. Acetyl-CoA + Formate <=> CoA + Pyruvate (R00212, EC 2.3.1.54). Catalysed by formate C-acetyltransferase: pflB (MTO69_05165).
  Pyruvate <=> (S)-Lactate. (S)-Lactate + NAD+ <=> Pyruvate + NADH + H+ (R00703, EC 1.1.1.27). Catalysed by L-lactate dehydrogenase: MTO69_06110.
  Pyruvate <=> L-Cysteine. L-Cysteine + H2O <=> Hydrogen sulfide + Pyruvate + Ammonia (R00782, EC 4.4.1.13, 4.4.1.28). Catalysed by cysteine-S-conjugate beta-lyase: MTO69_08025; L-cysteine desulfidase: MTO69_04845.
  L-Cystine <=> Thiocysteine. L-Cystine + H2O <=> Pyruvate + Ammonia + Thiocysteine (R02408, EC 4.4.1.13). Catalysed by cysteine-S-conjugate beta-lyase: MTO69_08025.
  L-Cysteate <=> 3-Sulfopyruvate. L-Cysteate + 2-Oxoglutarate <=> 3-Sulfopyruvate + L-Glutamate (R02433, EC 2.6.1.1). Catalysed by aspartate aminotransferase: MTO69_13765.
  D-Alanine <=> D-Alanyl-D-alanine. ATP + 2 D-Alanine <=> ADP + Orthophosphate + D-Alanyl-D-alanine (R01150, EC 6.3.2.4). Catalysed by D-alanine-D-alanine ligase: MTO69_14110.
  Pyruvate <=> Mercaptopyruvate. Mercaptopyruvate + Thioredoxin <=> Hydrogen sulfide + Pyruvate + Thioredoxin disulfide (R03105, EC 2.8.1.2). Catalysed by thiosulfate/3-mercaptopyruvate sulfurtransferase: MTO69_07955, MTO69_14385.
  L-Cysteine <=> D-Cysteine (R00903, EC 5.1.1.10). Catalysed by amino-acid racemase: MTO69_14395.
  3-Sulfinylpyruvate <=> 3-Sulfino-L-alanine. 3-Sulfino-L-alanine + 2-Oxoglutarate <=> 3-Sulfinylpyruvate + L-Glutamate (R02619, EC 2.6.1.1). Catalysed by aspartate aminotransferase: MTO69_13765.
  L-Cysteine + [Enzyme]-cysteine <=> [Enzyme]-S-sulfanylcysteine. [Enzyme]-cysteine + L-Cysteine <=> [Enzyme]-S-sulfanylcysteine + L-Alanine (R07460, EC 2.8.1.7). Catalysed by cysteine desulfurase: MTO69_10815.
  Mercaptopyruvate <=> L-Cysteine. L-Cysteine + 2-Oxoglutarate <=> Mercaptopyruvate + Glutamate (R00896, EC 2.6.1.1). Catalysed by aspartate aminotransferase: MTO69_13765.
  Phosphoenolpyruvate <=> Pyruvate. Nucleoside triphosphate + Pyruvate <=> NDP + Phosphoenolpyruvate (R02320, EC 2.7.1.40). Catalysed by pyruvate kinase: pyk, pykF.
  Oxaloacetate <=> L-Aspartate. L-Aspartate + H2O + Oxygen <=> Oxaloacetate + Ammonia + Hydrogen peroxide (R00357, EC 1.4.3.16). Catalysed by L-aspartate oxidase: nadB.
  Oxaloacetate <=> Pyruvate. Oxaloacetate + 2 Sodium cation <=> Pyruvate + CO2 + 2 Sodium cation (R12212, EC 7.2.4.2). Catalysed by oxaloacetate decarboxylase (Na+ extruding) subunit alpha: oadA (MTO69_01980); carboxybiotin decarboxylase: MTO69_01985.
  Glyoxylate <=> Glycolate. Glycolate + NAD+ <=> Glyoxylate + NADH + H+ (R00717, EC 1.1.1.29). Catalysed by glycerate dehydrogenase: MTO69_01870.
  2-Oxoglutarate <=> Succinyl-CoA. 2-Oxoglutarate + CoA + NAD+ <=> Succinyl-CoA + CO2 + NADH + H+ (R08549, EC 1.2.1.105). Catalysed by 2-oxoglutarate dehydrogenase E1 component: sucA; dihydrolipoyl dehydrogenase: lpdA; 2-oxoglutarate dehydrogenase E2 component (dihydrolipoamide succinyltransferase): odhB.
  D-Glutamate <=> D-Glutamine. D-Glutamine + H2O <=> D-Glutamate + Ammonia (R01579, EC 3.5.1.2). Catalysed by glutaminase: glsB.
  L-Glutamine <=> D-Glutamine (R00579, EC 5.1.1.10). Catalysed by amino-acid racemase: MTO69_14395.
  Long-chain acyl-[acyl-carrier protein] <=> 5'-Methylthioadenosine. Acyl-[acyl-carrier protein] + S-Adenosyl-L-methionine <=> Acyl-carrier protein + 5'-Methylthioadenosine + N-Acyl-L-homoserine lactone (R08940, EC 2.3.1.184). Catalysed by acyl homoserine lactone synthase: MTO69_07895.
  Succinate semialdehyde <=> 2,4-Dihydroxyhept-2-enedioate. Succinate semialdehyde + Pyruvate <=> 2,4-Dihydroxyhept-2-enedioate (R01647, EC 4.1.2.52). Catalysed by 4-hydroxy-2-oxoheptanedioate aldolase: hpaI (MTO69_16180).
  4-Hydroxybutanoic acid <=> Succinate semialdehyde. 4-Hydroxybutanoic acid + NAD+ <=> Succinate semialdehyde + NADH + H+ (R01644, EC 1.1.1.61). Catalysed by 4-hydroxybutyrate dehydrogenase / sulfolactaldehyde 3-reductase: yihU.
  2-Methylprop-2-enoyl-CoA <=> (S)-3-Hydroxyisobutyryl-CoA. 2-Methylprop-2-enoyl-CoA + H2O <=> (S)-3-Hydroxyisobutyryl-CoA (R04224, EC 4.2.1.17). Catalysed by 3-hydroxyacyl-CoA dehydrogenase / enoyl-CoA hydratase / 3-hydroxybutyryl-CoA epimerase: fadJ; 3-hydroxyacyl-CoA dehydrogenase / enoyl-CoA hydratase / 3-hydroxybutyryl-CoA epimerase / enoyl-CoA isomerase: fadB.
  (S)-3-Hydroxyisobutyrate <=> (S)-Methylmalonate semialdehyde. (S)-3-Hydroxyisobutyrate + NAD+ <=> (S)-Methylmalonate semialdehyde + NADH + H+ (R05066, EC 1.1.1.31). Catalysed by 3-hydroxyisobutyrate dehydrogenase: mmsB (MTO69_14605).
  (S)-Methylmalonate semialdehyde <=> Propanoyl-CoA. (S)-Methylmalonate semialdehyde + CoA + NAD+ <=> Propanoyl-CoA + CO2 + NADH + H+ (R00935, EC 1.2.1.27). Catalysed by malonate-semialdehyde dehydrogenase (acetylating) / methylmalonate-semialdehyde dehydrogenase: MTO69_14625.
  2-Methylpropanoyl-CoA <=> [Dihydrolipoyllysine-residue (2-methylpropanoyl)transferase] S-(2-methylpropanoyl)dihydrolipoyllysine. 2-Methylpropanoyl-CoA + Enzyme N6-(dihydrolipoyl)lysine <=> CoA + [Dihydrolipoyllysine-residue (2-methylpropanoyl)transferase] S-(2-methylpropanoyl)dihydrolipoyllysine (R02662, EC 2.3.1.168). Catalysed by 2-oxoisovalerate dehydrogenase E2 component (dihydrolipoyl transacylase): MTO69_14925.
  D-Phenylalanine <=> Phenylpyruvate. D-Phenylalanine + H2O + Quinone <=> Phenylpyruvate + Ammonia + Hydroquinone (R01374, EC 1.4.5.1). Catalysed by D-amino-acid dehydrogenase: MTO69_10175.
  Phenylpyruvate <=> 2-Hydroxyphenylacetate. Phenylpyruvate + Oxygen <=> 2-Hydroxyphenylacetate + CO2 (R01372, EC 1.13.11.27). Catalysed by 4-hydroxyphenylpyruvate dioxygenase: hppD.
  2-Phenylacetamide <=> Phenylacetic acid. 2-Phenylacetamide + H2O <=> Phenylacetic acid + Ammonia (R02540, EC 3.5.1.4). Catalysed by amidase: MTO69_16350.
  L-Phenylalanine <=> N-Acetyl-L-phenylalanine. Acetyl-CoA + L-Phenylalanine <=> CoA + N-Acetyl-L-phenylalanine (R00693, EC 2.3.1.53). Catalysed by L-phenylalanine/L-methionine N-acetyltransferase: MTO69_17285, MTO69_18185.
  L-Phenylalanine <=> 2-Phenylacetamide. L-Phenylalanine + Oxygen <=> 2-Phenylacetamide + CO2 (R00698, EC 1.11.1.21). Catalysed by catalase-peroxidase: katG (MTO69_05425).
  L-Phenylalanine <=> L-Tyrosine. Tetrahydrobiopterin + L-Phenylalanine + Oxygen <=> Dihydrobiopterin + L-Tyrosine + H2O (R01795, EC 1.14.16.1). Catalysed by phenylalanine-4-hydroxylase: phhA (MTO69_15145).
  4-Hydroxyphenylacetate <=> 3,4-Dihydroxyphenylacetate. 4-Hydroxyphenylacetate + Oxygen + NADH + H+ <=> 3,4-Dihydroxyphenylacetate + NAD+ + H2O (R02698, EC 1.14.14.9). Catalysed by flavin reductase (NADH): hpaC; 4-hydroxyphenylacetate 3-monooxygenase: MTO69_16135.
  Mandelonitrile <=> Prunasin. Prunasin + H2O <=> Mandelonitrile + D-Glucose (R02558, EC 3.2.1.21). Catalysed by beta-glucosidase: MTO69_15945.
  Prunasin <=> Amygdalin. Prunasin + D-Glucose <=> Amygdalin + H2O (R02985, EC 3.2.1.21). Catalysed by beta-glucosidase: MTO69_15945.
  Quercetin <=> Isoquercitrin. Isoquercitrin + H2O <=> Quercetin + beta-D-Glucose (R13065, EC 3.2.1.21). Catalysed by beta-glucosidase: MTO69_15945.
  4-Coumaryl alcohol <=> p-Hydroxyphenyl lignin (R04007, EC 1.11.1.21). Catalysed by catalase-peroxidase: katG.
  Coniferyl alcohol <=> Guaiacyl lignin (R02596, EC 1.11.1.21). Catalysed by catalase-peroxidase: katG.
  Sinapyl alcohol <=> Syringyl lignin (R03919, EC 1.11.1.21). Catalysed by catalase-peroxidase: katG.
  Itaconate <=> Itaconyl-CoA. ATP + Itaconate + CoA <=> ADP + Orthophosphate + Itaconyl-CoA (R02404, EC 6.2.1.5). Catalysed by succinyl-CoA synthetase alpha subunit: sucD; succinyl-CoA synthetase beta subunit: sucC.
  Glycerone phosphate <=> Methylglyoxal. Glycerone phosphate <=> Methylglyoxal + Orthophosphate (R01016, EC 4.2.3.3). Catalysed by methylglyoxal synthase: MTO69_14290.
  GTP <=> GMP. GTP + H2O <=> GMP + Diphosphate (R00426, EC 3.6.1.9). Catalysed by nucleoside triphosphate diphosphatase: mazG.
  GTP <=> Guanosine 3'-diphosphate 5'-triphosphate. ATP + GTP <=> AMP + Guanosine 3'-diphosphate 5'-triphosphate (R00429, EC 2.7.6.5). Catalysed by GTP pyrophosphokinase: relA (MTO69_02285); GTP diphosphokinase / guanosine-3',5'-bis(diphosphate) 3'-diphosphatase: spoT (MTO69_00475).
  Guanosine 3'-diphosphate 5'-triphosphate <=> Guanosine 3',5'-bis(diphosphate). Guanosine 3'-diphosphate 5'-triphosphate + H2O <=> Guanosine 3',5'-bis(diphosphate) + Orthophosphate (R03409, EC 3.6.1.11, 3.6.1.40). Catalysed by exopolyphosphatase / guanosine-5'-triphosphate,3'-diphosphate pyrophosphatase: ppx (MTO69_10415), gppA (MTO69_13070).
  Guanosine 3',5'-bis(diphosphate) <=> GDP. Guanosine 3',5'-bis(diphosphate) + H2O <=> GDP + Diphosphate (R00336, EC 3.1.7.2). Catalysed by GTP diphosphokinase / guanosine-3',5'-bis(diphosphate) 3'-diphosphatase: spoT.
  GDP <=> GTP. GTP + Pyruvate <=> GDP + Phosphoenolpyruvate (R00430, EC 2.7.1.40). Catalysed by pyruvate kinase: pyk, pykF.
  GTP <=> 3',5'-Cyclic GMP. GTP <=> 3',5'-Cyclic GMP + Diphosphate (R00434, EC 4.6.1.1). Catalysed by adenylate cyclase, class 1: MTO69_12950.
  GMP <=> Guanosine. ATP + Guanosine <=> ADP + GMP (R01228, EC 2.7.1.73). Catalysed by inosine kinase: MTO69_08200, MTO69_14310.
  Guanine <=> GMP. GMP + Diphosphate <=> Guanine + 5-Phospho-alpha-D-ribose 1-diphosphate (R01229, EC 2.4.2.22, 2.4.2.8). Catalysed by hypoxanthine phosphoribosyltransferase: hpt (MTO69_11385); xanthine phosphoribosyltransferase: tet(34) (MTO69_03035).
  Xanthine <=> Xanthosine 5'-phosphate. Xanthosine 5'-phosphate + Diphosphate <=> Xanthine + 5-Phospho-alpha-D-ribose 1-diphosphate (R02142, EC 2.4.2.22, 2.4.2.8). Catalysed by hypoxanthine phosphoribosyltransferase: hpt; xanthine phosphoribosyltransferase: tet(34).
  Xanthosine 5'-phosphate <=> Xanthosine. Xanthosine 5'-phosphate + H2O <=> Xanthosine + Orthophosphate (R02719, EC 3.1.3.5). Catalysed by 5'-nucleotidase: MTO69_14030; 5'/3'-nucleotidase: surE; 5'-nucleotidase / UDP-sugar diphosphatase: ushA.
  Xanthosine <=> Xanthine. Xanthosine + Orthophosphate <=> Xanthine + alpha-D-Ribose 1-phosphate (R02297, EC 2.4.2.1). Catalysed by purine-nucleoside phosphorylase: deoD; purine/pyrimidine-nucleoside phosphorylase: MTO69_17575.
  dGTP <=> dGMP. dGTP + H2O <=> dGMP + Diphosphate (R01855, EC 3.6.1.-). Catalysed by XTP/dITP diphosphohydrolase: MTO69_11850.
  dGTP <=> Deoxyguanosine. dGTP + H2O <=> Deoxyguanosine + Triphosphate (R01856, EC 3.1.5.1). Catalysed by dGTPase: MTO69_04765.
  Deoxyguanosine <=> dGMP. dGMP + H2O <=> Deoxyguanosine + Orthophosphate (R01968, EC 3.1.3.5, 3.1.3.89). Catalysed by 5'-nucleotidase: MTO69_14030; 5'/3'-nucleotidase: surE; 5'-deoxynucleotidase: yfbR (MTO69_04770); 5'-nucleotidase / UDP-sugar diphosphatase: ushA.
  Deoxyguanosine <=> Guanine. Deoxyguanosine + Orthophosphate <=> Guanine + 2-Deoxy-D-ribose 1-phosphate (R01969, EC 2.4.2.1). Catalysed by purine-nucleoside phosphorylase: deoD.
  GTP <=> dGTP. GTP + Formate <=> dGTP + CO2 + H2O (R11633, EC 1.1.98.6). Catalysed by ribonucleoside-triphosphate reductase (formate): nrdD (MTO69_13755).
  Dihydrofolate <=> Folate. Dihydrofolate + NAD+ <=> Folate + NADH + H+ (R02235, EC 1.5.1.3). Catalysed by dihydrofolate reductase: folA.
  Folate <=> Tetrahydrofolate. Tetrahydrofolate + 2 NAD+ <=> Folate + 2 NADH + 2 H+ (R00937, EC 1.5.1.3). Catalysed by dihydrofolate reductase: folA.
  Tetrahydrofolate <=> 10-Formyltetrahydrofolate. 10-Formyltetrahydrofolate + H2O <=> Formate + Tetrahydrofolate (R00944, EC 3.5.1.10). Catalysed by formyltetrahydrofolate deformylase: purU (MTO69_04535).
  Folinic acid <=> 5,10-Methenyltetrahydrofolate. ATP + Folinic acid + H+ <=> ADP + Orthophosphate + 5,10-Methenyltetrahydrofolate (R02301, EC 6.3.3.2). Catalysed by 5-formyltetrahydrofolate cyclo-ligase: MTO69_02160.
  Tetrahydrofolate <=> 10-Formyltetrahydrofolate. L-Methionyl-tRNA + 10-Formyltetrahydrofolate <=> Tetrahydrofolate + N-Formylmethionyl-tRNA (R03940, EC 2.1.2.9). Catalysed by methionyl-tRNA formyltransferase: fmt (MTO69_00175).
  Tetrahydrofolate <=> 5,10-Methenyltetrahydrofolate. 5'-Phosphoribosylglycinamide + 5,10-Methenyltetrahydrofolate + H2O <=> 5'-Phosphoribosyl-N-formylglycinamide + Tetrahydrofolate (R04326, EC 2.1.2.2). Catalysed by phosphoribosylglycinamide formyltransferase 1: purN.
  Folate <=> Tetrahydrofolate. Tetrahydrofolate + 2 NADP+ <=> Folate + 2 NADPH + 2 H+ (R00940, EC 1.5.1.3). Catalysed by dihydrofolate reductase: folA.
  Dihydrofolate <=> Folate. Dihydrofolate + NADP+ <=> Folate + NADPH + H+ (R02236, EC 1.5.1.3). Catalysed by dihydrofolate reductase: folA.
  L-Methionine <=> Methanethiol. O-Acetyl-L-homoserine + Methanethiol <=> L-Methionine + Acetate (R00651, EC 2.5.1.49). Catalysed by O-acetylhomoserine (thiol)-lyase: MTO69_10150.
  Thiosulfate <=> Sulfite. Thiosulfate + Cyanide ion <=> Sulfite + Thiocyanate (R01931, EC 2.8.1.1). Catalysed by thiosulfate/3-mercaptopyruvate sulfurtransferase: MTO69_07955, MTO69_14385; thiosulfate sulfurtransferase: glpE (MTO69_12790); thiosulfate sulfurtransferase: MTO69_17120.
  P1,P4-Bis(5'-adenosyl)tetraphosphate <=> ADP. P1,P4-Bis(5'-adenosyl)tetraphosphate + H2O <=> 2 ADP (R00125, EC 3.6.1.41). Catalysed by bis(5'-nucleosyl)-tetraphosphatase (symmetrical): apaH (MTO69_11650).
  AMP <=> Adenine. AMP + H2O <=> Adenine + D-Ribose 5-phosphate (R00182, EC 3.2.2.4). Catalysed by pyrimidine/purine-5'-nucleotide nucleosidase: ppnN (MTO69_09615).
  Adenosine <=> Adenine. Adenosine + Orthophosphate <=> Adenine + alpha-D-Ribose 1-phosphate (R01561, EC 2.4.2.1). Catalysed by purine-nucleoside phosphorylase: deoD; purine-nucleoside/S-methyl-5'-thioadenosine phosphorylase / adenosine deaminase: pgeF; purine/pyrimidine-nucleoside phosphorylase: MTO69_17575.
  AMP <=> Adenine. AMP + Diphosphate <=> Adenine + 5-Phospho-alpha-D-ribose 1-diphosphate (R00190, EC 2.4.2.7). Catalysed by adenine phosphoribosyltransferase: apt (MTO69_09065).
  ATP <=> AMP. ATP + H2O <=> AMP + Diphosphate (R00087, EC 3.6.1.9). Catalysed by nucleoside triphosphate diphosphatase: mazG.
  ATP <=> 3',5'-Cyclic AMP. ATP <=> 3',5'-Cyclic AMP + Diphosphate (R00089, EC 4.6.1.1). Catalysed by adenylate cyclase, class 1: MTO69_12950.
  3',5'-Cyclic AMP <=> AMP. 3',5'-Cyclic AMP + H2O <=> AMP (R00191, EC 3.1.4.53). Catalysed by 3',5'-cyclic-AMP phosphodiesterase: cpdA (MTO69_02565).
  dATP <=> dADP. dATP + Pyruvate <=> dADP + Phosphoenolpyruvate (R01138, EC 2.7.1.40). Catalysed by pyruvate kinase: pyk, pykF.
  dADP <=> dAMP. ATP + dAMP <=> ADP + dADP (R01547, EC 2.7.4.3). Catalysed by adenylate kinase: adk, MTO69_18520.
  dAMP <=> Deoxyadenosine. dAMP + H2O <=> Deoxyadenosine + Orthophosphate (R02088, EC 3.1.3.5, 3.1.3.89). Catalysed by 5'-nucleotidase: MTO69_14030; 5'/3'-nucleotidase: surE; 5'-deoxynucleotidase: yfbR; 5'-nucleotidase / UDP-sugar diphosphatase: ushA.
  Deoxyadenosine <=> Deoxyinosine. Deoxyadenosine + H2O <=> Deoxyinosine + Ammonia (R02556, EC 3.5.4.4). Catalysed by adenosine deaminase: add.
  Deoxyadenosine <=> Adenine. Deoxyadenosine + Orthophosphate <=> Adenine + 2-Deoxy-D-ribose 1-phosphate (R02557, EC 2.4.2.1). Catalysed by purine-nucleoside phosphorylase: deoD.
  ATP <=> dATP. ATP + Formate <=> dATP + CO2 + H2O (R11634, EC 1.1.98.6). Catalysed by ribonucleoside-triphosphate reductase (formate): nrdD.
  L-Methionine <=> L-Methionine S-oxide. L-Methionine + Thioredoxin disulfide + H2O <=> L-Methionine S-oxide + Thioredoxin (R02025, EC 1.8.4.14). Catalysed by L-methionine (R)-S-oxide reductase: MTO69_07075.
  Cob(I)yrinate a,c diamide <=> Adenosyl cobyrinate a,c diamide. Cob(I)yrinate a,c diamide + ATP <=> Adenosyl cobyrinate a,c diamide + Triphosphate (R05220, EC 2.5.1.17). Catalysed by cob(I)alamin adenosyltransferase: cobO.
  1-(5'-Phosphoribosyl)-5-amino-4-imidazolecarboxamide <=> 5-Amino-4-imidazolecarboxyamide. 1-(5'-Phosphoribosyl)-5-amino-4-imidazolecarboxamide + Diphosphate <=> 5-Amino-4-imidazolecarboxyamide + 5-Phospho-alpha-D-ribose 1-diphosphate (R04378, EC 2.4.2.7). Catalysed by adenine phosphoribosyltransferase: apt.
  IMP <=> Inosine. ATP + Inosine <=> ADP + IMP (R01131, EC 2.7.1.73). Catalysed by inosine kinase: MTO69_08200, MTO69_14310.
  Hypoxanthine <=> Adenine. Adenine + H2O <=> Hypoxanthine + Ammonia (R01244, EC 3.5.4.2). Catalysed by adenine deaminase: MTO69_04755.
  Hypoxanthine <=> Deoxyinosine. Deoxyinosine + Orthophosphate <=> Hypoxanthine + 2-Deoxy-D-ribose 1-phosphate (R02748, EC 2.4.2.1). Catalysed by purine-nucleoside phosphorylase: deoD.
  IMP <=> Hypoxanthine. IMP + Diphosphate <=> Hypoxanthine + 5-Phospho-alpha-D-ribose 1-diphosphate (R01132, EC 2.4.2.8). Catalysed by hypoxanthine phosphoribosyltransferase: hpt.
  IMP <=> GMP. IMP + Ammonia + NADP+ <=> GMP + NADPH + H+ (R01134, EC 1.7.1.7). Catalysed by GMP reductase: MTO69_18500.
  Dimethylallyl diphosphate <=> tRNA containing 6-isopentenyladenosine. Dimethylallyl diphosphate + tRNA adenine <=> Diphosphate + tRNA containing 6-isopentenyladenosine (R01122, EC 2.5.1.75). Catalysed by tRNA dimethylallyltransferase: miaA (MTO69_01375).
  3-Methyl-2-oxobutanoic acid <=> L-Valine. L-Valine + Pyruvate <=> 3-Methyl-2-oxobutanoic acid + L-Alanine (R01215, EC 2.6.1.66). Catalysed by valine--pyruvate aminotransferase: MTO69_00040; alanine-synthesizing transaminase: MTO69_04775.
  3-Methyl-2-oxobutanoic acid <=> [Dihydrolipoyllysine-residue (2-methylpropanoyl)transferase] S-(2-methylpropanoyl)dihydrolipoyllysine. 3-Methyl-2-oxobutanoic acid + Enzyme N6-(lipoyl)lysine <=> [Dihydrolipoyllysine-residue (2-methylpropanoyl)transferase] S-(2-methylpropanoyl)dihydrolipoyllysine + CO2 (R01701, EC 1.2.4.4). Catalysed by 2-oxoisovalerate dehydrogenase E1 component subunit alpha: pdhA; 2-oxoisovalerate dehydrogenase E1 component subunit beta: MTO69_14920.
  2-Oxobutanoate <=> Propanoyl-CoA. 2-Oxobutanoate + CoA <=> Propanoyl-CoA + Formate (R06987, EC 2.3.1.54). Catalysed by formate C-acetyltransferase: pflB.
  2-Oxobutanoate <=> 2-(alpha-Hydroxypropyl)thiamine diphosphate. 2-Oxobutanoate + Thiamin diphosphate <=> 2-(alpha-Hydroxypropyl)thiamine diphosphate + CO2 (R10996, EC 1.2.4.4). Catalysed by 2-oxoisovalerate dehydrogenase E1 component subunit alpha: pdhA; 2-oxoisovalerate dehydrogenase E1 component subunit beta: MTO69_14920.
  2-(alpha-Hydroxypropyl)thiamine diphosphate <=> Enzyme N6-(S-propyldihydrolipoyl)lysine. 2-(alpha-Hydroxypropyl)thiamine diphosphate + Enzyme N6-(lipoyl)lysine <=> Enzyme N6-(S-propyldihydrolipoyl)lysine + Thiamin diphosphate (R10997, EC 1.2.4.4). Catalysed by 2-oxoisovalerate dehydrogenase E1 component subunit alpha: pdhA; 2-oxoisovalerate dehydrogenase E1 component subunit beta: MTO69_14920.
  (S)-3-Methyl-2-oxopentanoic acid <=> [Dihydrolipoyllysine-residue (2-methylpropanoyl)transferase] S-(2-methylbutanoyl)dihydrolipoyllysine. (S)-3-Methyl-2-oxopentanoic acid + Enzyme N6-(lipoyl)lysine <=> [Dihydrolipoyllysine-residue (2-methylpropanoyl)transferase] S-(2-methylbutanoyl)dihydrolipoyllysine + CO2 (R04225, EC 1.2.4.4). Catalysed by 2-oxoisovalerate dehydrogenase E1 component subunit alpha: pdhA; 2-oxoisovalerate dehydrogenase E1 component subunit beta: MTO69_14920.
  (S)-2-Methylbutanoyl-CoA <=> [Dihydrolipoyllysine-residue (2-methylpropanoyl)transferase] S-(2-methylbutanoyl)dihydrolipoyllysine. (S)-2-Methylbutanoyl-CoA + Enzyme N6-(dihydrolipoyl)lysine <=> CoA + [Dihydrolipoyllysine-residue (2-methylpropanoyl)transferase] S-(2-methylbutanoyl)dihydrolipoyllysine (R03174, EC 2.3.1.168). Catalysed by 2-oxoisovalerate dehydrogenase E2 component (dihydrolipoyl transacylase): MTO69_14925.
  D-Fructose <=> D-Fructose 6-phosphate. ATP + D-Fructose <=> ADP + D-Fructose 6-phosphate (R00760, EC 2.7.1.4). Catalysed by fructokinase: MTO69_07770.
  D-Fructose 1-phosphate <=> Glycerone phosphate. D-Fructose 1-phosphate <=> Glycerone phosphate + D-Glyceraldehyde (R02568, EC 4.1.2.13). Catalysed by fructose-bisphosphate aldolase, class II: fbaA, MTO69_14800.

The pathway described above: Metabolic pathways - Vibrio sinaloensis
KEGG pathway vsi01100
